Inorganic Ion Transport and Metabolism in an organism or community that the file does not name
Subsystem of SRR9222102.asm1 (Gibbons-Lab/2021_microbiome_course_data), a genome-scale metabolic model of an organism or community that the file does not name. It holds 41 reactions and 35 genes.
The model file names no subsystems; reactions are grouped by the subsystem or pathway that their identifiers have in BiGG, VMH, KEGG or MetaCyc, so a group may be only a fragment of its pathway.

1. Calcium / sodium antiporter (1:1)
   Calcium [cytosol] + Sodium [periplasm] ⇌ Calcium [periplasm] + Sodium [cytosol]
   Genes: k141_37_61

2. Copper (Cu+2) ABC transporter (periplasm), EC 3.6.3.4
   ATP [cytosol] + Copper [cytosol] + H2O [cytosol] → ADP [cytosol] + Copper [periplasm] + H+ [cytosol] + Phosphate [cytosol]
   Genes: k141_51_15 or k141_52_64 or k141_70_34

3. Iron (II) transport via ABC system (periplasm)
   ATP [cytosol] + Fe2+ [periplasm] + H2O [cytosol] → ADP [cytosol] + Fe2+ [cytosol] + H+ [cytosol] + Phosphate [cytosol]
   Genes: k141_2_100 or k141_52_69 or k141_72_402

4. Fe-enterobactin transport via ABC system (periplasm), EC 3.6.3.34
   ATP [cytosol] + Fe-enterobactin [periplasm] + H2O [cytosol] → ADP [cytosol] + Fe-enterobactin [cytosol] + H+ [cytosol] + Phosphate [cytosol]
   Genes: k141_2_100 or k141_46_6

5. Enterochelin Esterase (Fe containing)
   Fe-enterobactin + 3 H2O → 3 2,3-dihydroxybenzoylserine + Iron (Fe3+) + 2 H+  (cytosol)

6. Enterochelin transport (secretion periplasm)
   Enterochelin [periplasm] + H+ [periplasm] → Enterochelin [extracellular space] + H+ [cytosol]

7. Ferroxidase, EC 1.16.3.1
   4 Fe2+ + 4 H+ + O2 → 4 Iron (Fe3+) + 2 H2O  (periplasm)

8. Iron (III) transport via ABC system (periplasm to cytoplasm), EC 3.6.3.30
   ATP [cytosol] + Iron (Fe3+) [periplasm] + H2O [cytosol] → ADP [cytosol] + Iron (Fe3+) [cytosol] + H+ [cytosol] + Phosphate [cytosol]
   Genes: k141_37_91

9. Hydrogen sulfide oxidation
   Hydrogen sulfide + 2 O2 → 2 H+ + Sulfate  (cytosol)
   Genes: none (spontaneous)

10. Mercury (Hg+2) ABC transporter (periplasm)
   ATP [cytosol] + H2O [cytosol] + Mercury charged 2 [cytosol] → ADP [cytosol] + H+ [cytosol] + Mercury charged 2 [periplasm] + Phosphate [cytosol]
   Genes: k141_51_15

11. Magnesium (+2) transport in via diffusion
   Magnesium [periplasm] → Magnesium [cytosol]
   Genes: k141_2_49

12. Magnesium (Mg+2) ABC transporter (ubtake, periplasm), EC 3.6.3.2
   ATP [cytosol] + H2O [cytosol] + Magnesium [periplasm] → ADP [cytosol] + H+ [cytosol] + Magnesium [cytosol] + Phosphate [cytosol]
   Genes: k141_37_66 or k141_60_106 or k141_72_208

13. Manganese Mn2 transport via ABC system periplasm, EC 3.6.3.35
   ATP [cytosol] + H2O [cytosol] + Manganese [periplasm] → ADP [cytosol] + H+ [cytosol] + Manganese [cytosol] + Phosphate [cytosol]
   Genes: k141_2_100 or k141_42_23 or k141_46_6 or k141_47_56

14. Nitrious oxide transport (diffusion)
   Nitrous oxide [periplasm] ⇌ Nitrous oxide [cytosol]
   Genes: none (spontaneous)

15. Sodium transport out via proton antiport (cytoplasm to periplasm)
   H+ [periplasm] + Sodium [cytosol] → H+ [cytosol] + Sodium [periplasm]
   Genes: k141_47_73

16. Ammonia reversible transport (periplasm)
   Ammonium [periplasm] ⇌ Ammonium [cytosol]
   Genes: none (spontaneous)

17. O2 transport via diffusion (periplasm)
   O2 [periplasm] ⇌ O2 [cytosol]
   Genes: none (spontaneous)

18. Phosphate export via facillated diffusion (periplasm)
   Phosphate [cytosol] → Phosphate [periplasm]
   Genes: k141_37_111

19. Phosphate transport via ABC system (uptake, periplasm), EC 3.6.3.27
   ATP [cytosol] + H2O [cytosol] + Phosphate [periplasm] → ADP [cytosol] + H+ [cytosol] + 2 Phosphate [cytosol]
   Genes: k141_72_166 or (k141_72_166 and k141_72_167) or (k141_72_166 and k141_72_168) or (k141_72_166 and k141_72_167 and k141_72_168) or (k141_31_1 and k141_72_166 and k141_72_167 and k141_72_168)

20. Salmochelin S4 Fe III transport via ABC system periplasm
   ATP [cytosol] + H2O [cytosol] + Salmochelin-S4-Fe-III [periplasm] → ADP [cytosol] + H+ [cytosol] + Phosphate [cytosol] + Salmochelin-S4-Fe-III [cytosol]
   Genes: k141_2_100 or k141_46_6

21. Salmochelin S4 Fe III reduction Fe III unloading
   Flavin adenine dinucleotide reduced + 2 Salmochelin-S4-Fe-III → Flavin adenine dinucleotide oxidized + 2 Fe2+ + 4 H+ + 2 Salmochelin-S4  (cytosol)

22. Salmochelin S4 transport secretion periplasm
   H+ [periplasm] + Salmochelin-S4 [periplasm] → H+ [cytosol] + Salmochelin-S4 [extracellular space]

23. Selenite transport via diffusion, cytosol
   Selenite [extracellular space] ⇌ Selenite [cytosol]

24. Selenate transport via proton symport (periplasm)
   2 H+ [periplasm] + Selenate [periplasm] → 2 H+ [cytosol] + Selenate [cytosol]
   Genes: k141_2_100 or k141_59_31 or (k141_47_127 and k141_59_31)

25. Selenate reductase
   Menaquinol 8 + Selenate → H2O + Menaquinone 8 + Selenite  (cytosol)
   Genes: k141_2_97

26. Thiosulfate transport via ABC system (periplasm), EC 3.6.3.25
   ATP [cytosol] + H2O [cytosol] + Thiosulfate [periplasm] → ADP [cytosol] + H+ [cytosol] + Phosphate [cytosol] + Thiosulfate [cytosol]
   Genes: k141_2_100 or k141_37_91 or k141_59_31 or k141_70_2 or (k141_47_127 and k141_59_31)

27. Cadmium (Cd+2) ABC transporter (periplasm), EC 3.6.3.3, 3.6.3.46
   ATP [cytosol] + Cadmium [cytosol] + H2O [cytosol] → ADP [cytosol] + Cadmium [periplasm] + H+ [cytosol] + Phosphate [cytosol]
   Genes: k141_51_15

28. Cadmium (+2) transport in via permease (no H+)
   Cadmium [periplasm] → Cadmium [cytosol]

29. Chloride transport out via proton antiport (2:1) (periplasm)
   2 Chloride [cytosol] + H+ [periplasm] → 2 Chloride [periplasm] + H+ [cytosol]
   Genes: k141_12_102

30. Chloride ion transport in via diffusion (periplasm)
   Chloride [periplasm] → Chloride [cytosol]
   Genes: k141_12_102

31. Cobalt (Co+2) ABC transporter (periplasm)
   ATP [cytosol] + Co2+ [cytosol] + H2O [cytosol] → ADP [cytosol] + Co2+ [periplasm] + H+ [cytosol] + Phosphate [cytosol]
   Genes: k141_51_15 or k141_52_62 or (k141_86_6 and k141_86_7 and k141_86_8)

32. Cobalt transport in via permease (no H+)
   Co2+ [periplasm] → Co2+ [cytosol]
   Genes: k141_2_49

33. Cobalt II transport via ABC system periplasm I
   ATP [cytosol] + Co2+ [periplasm] + H2O [cytosol] → ADP [cytosol] + Co2+ [cytosol] + H+ [cytosol] + Phosphate [cytosol]
   Genes: k141_86_7 or (k141_86_6 and k141_86_7 and k141_86_8)

34. Potassium ABC transporter (periplasm), EC 3.6.3.10, 3.6.3.12
   ATP [cytosol] + H2O [cytosol] + Potassium [periplasm] → ADP [cytosol] + H+ [cytosol] + Potassium [cytosol] + Phosphate [cytosol]
   Genes: k141_72_208

35. Potassium transport out via proton antiport (periplasm)
   H+ [periplasm] + Potassium [cytosol] → H+ [cytosol] + Potassium [periplasm]
   Genes: k141_47_73

36. Potassium transport in via proton symport (periplasm)
   H+ [periplasm] + Potassium [periplasm] → H+ [cytosol] + Potassium [cytosol]
   Genes: k141_12_51 or k141_37_107

37. Nickle (Ni+2) ABC transporter (periplasm), EC 3.6.3.24
   ATP [cytosol] + H2O [cytosol] + Nickel [cytosol] → ADP [cytosol] + H+ [cytosol] + Nickel [periplasm] + Phosphate [cytosol]
   Genes: k141_51_15

38. Nickel (+2) transport in via permease (no H+)
   Nickel [periplasm] → Nickel [cytosol]
   Genes: k141_2_49

39. Nickel transport via ABC system (uptake, periplasm), EC 3.6.3.24
   ATP [cytosol] + H2O [cytosol] + Nickel [periplasm] → ADP [cytosol] + H+ [cytosol] + Nickel [cytosol] + Phosphate [cytosol]
   Genes: k141_23_31 or k141_72_208 or k141_86_7 or (k141_23_31 and k141_70_2) or (k141_86_6 and k141_86_7 and k141_86_8)

40. Zinc (Zn+2) ABC transporter, efflux (periplasm), EC 3.6.3.5
   ATP [cytosol] + H2O [cytosol] + Zinc [cytosol] → ADP [cytosol] + H+ [cytosol] + Phosphate [cytosol] + Zinc [periplasm]
   Genes: k141_51_15 or k141_52_62

41. Zinc (Zn+2) transport via ABC system (periplasm), EC 3.6.3.5
   ATP [cytosol] + H2O [cytosol] + Zinc [periplasm] → ADP [cytosol] + H+ [cytosol] + Phosphate [cytosol] + Zinc [cytosol]
   Genes: k141_46_6 or k141_47_56 or k141_47_61 or k141_51_162 or k141_70_2